# Biosynthesis of secondary metabolites - Methylosinus trichosporium (part 1 of 2)
KEGG pathway mtw01110
Organism: Methylosinus trichosporium (Prokaryotes > Bacteria > Alphaproteobacteria > Methylosinus)
The steps and any description are KEGG's general ones. This genome's genes are matched to them by orthology.
Class: Pathway map

Valine/isoleucine biosynthesis, pyruvate => valine / 2-oxobutanoate => isoleucine (module M00019, complete in this genome)
Step 1: Pyruvate <=> (S)-2-Acetolactate. (S)-2-Acetolactate + CO2 <=> 2 Pyruvate (R00226, EC 2.2.1.6). Catalysed by acetolactate synthase I/II/III large subunit: CQW49_06820; acetolactate synthase I/III small subunit: CQW49_06815.
Step 2: (S)-2-Acetolactate <=> 3-Hydroxy-3-methyl-2-oxobutanoic acid (R05071, EC 1.1.1.86). Catalysed by ketol-acid reductoisomerase: CQW49_06800.
Step 3: 3-Hydroxy-3-methyl-2-oxobutanoic acid <=> (R)-2,3-Dihydroxy-3-methylbutanoate. (R)-2,3-Dihydroxy-3-methylbutanoate + NADP+ <=> 3-Hydroxy-3-methyl-2-oxobutanoic acid + NADPH + H+ (R04440, EC 1.1.1.86). Catalysed by ketol-acid reductoisomerase: CQW49_06800.
- Alternative to steps 2-3: (S)-2-Acetolactate => (R)-2,3-Dihydroxy-3-methylbutanoate. (R)-2,3-Dihydroxy-3-methylbutanoate + NADP+ <=> (S)-2-Acetolactate + NADPH + H+ (R04439, EC 1.1.1.86). Catalysed by ketol-acid reductoisomerase: CQW49_06800.
Step 4: (R)-2,3-Dihydroxy-3-methylbutanoate <=> 3-Methyl-2-oxobutanoic acid. (R)-2,3-Dihydroxy-3-methylbutanoate <=> 3-Methyl-2-oxobutanoic acid + H2O (R04441, EC 4.2.1.9). Catalysed by dihydroxy-acid dehydratase: CQW49_03905.
Step 5: 3-Methyl-2-oxobutanoic acid <=> L-Valine. L-Valine + 2-Oxoglutarate <=> 3-Methyl-2-oxobutanoic acid + L-Glutamate (R01214, EC 2.6.1.42). Catalysed by branched-chain amino acid aminotransferase: CQW49_02780.
Step 6: New starting compound: 2-Oxobutanoate <=> (S)-2-Aceto-2-hydroxybutanoate. Pyruvate + 2-Oxobutanoate <=> (S)-2-Aceto-2-hydroxybutanoate + CO2 (R08648, EC 2.2.1.6). Catalysed by acetolactate synthase I/II/III large subunit: CQW49_06820; acetolactate synthase I/III small subunit: CQW49_06815.
Step 7: (S)-2-Aceto-2-hydroxybutanoate <=> (R)-3-Hydroxy-3-methyl-2-oxopentanoate (R05069, EC 1.1.1.86). Catalysed by ketol-acid reductoisomerase: CQW49_06800.
Step 8: (R)-3-Hydroxy-3-methyl-2-oxopentanoate <=> (R)-2,3-Dihydroxy-3-methylpentanoate. (R)-2,3-Dihydroxy-3-methylpentanoate + NADP+ <=> (R)-3-Hydroxy-3-methyl-2-oxopentanoate + NADPH + H+ (R05068, EC 1.1.1.86). Catalysed by ketol-acid reductoisomerase: CQW49_06800.
Step 9: (R)-2,3-Dihydroxy-3-methylpentanoate <=> (S)-3-Methyl-2-oxopentanoic acid. (R)-2,3-Dihydroxy-3-methylpentanoate <=> (S)-3-Methyl-2-oxopentanoic acid + H2O (R05070, EC 4.2.1.9). Catalysed by dihydroxy-acid dehydratase: CQW49_03905.
Step 10: (S)-3-Methyl-2-oxopentanoic acid <=> L-Isoleucine. L-Isoleucine + 2-Oxoglutarate <=> (S)-3-Methyl-2-oxopentanoic acid + L-Glutamate (R02199, EC 2.6.1.42). Catalysed by branched-chain amino acid aminotransferase: CQW49_02780.

Histidine biosynthesis, PRPP => histidine (module M00026, complete in this genome)
Step 1: 5-Phospho-alpha-D-ribose 1-diphosphate <=> 1-(5-Phospho-D-ribosyl)-ATP. 1-(5-Phospho-D-ribosyl)-ATP + Diphosphate <=> ATP + 5-Phospho-alpha-D-ribose 1-diphosphate (R01071, EC 2.4.2.17). Catalysed by ATP phosphoribosyltransferase: CQW49_02680; ATP phosphoribosyltransferase regulatory subunit: CQW49_02675.
Step 2: 1-(5-Phospho-D-ribosyl)-ATP <=> Phosphoribosyl-AMP. 1-(5-Phospho-D-ribosyl)-ATP + H2O <=> Phosphoribosyl-AMP + Diphosphate (R04035, EC 3.6.1.31). Catalysed by phosphoribosyl-ATP pyrophosphohydrolase: CQW49_07635.
Step 3: Phosphoribosyl-AMP <=> 5-(5-Phospho-D-ribosylaminoformimino)-1-(5-phosphoribosyl)-imidazole-4-carboxamide. Phosphoribosyl-AMP + H2O <=> 5-(5-Phospho-D-ribosylaminoformimino)-1-(5-phosphoribosyl)-imidazole-4-carboxamide (R04037, EC 3.5.4.19). Catalysed by phosphoribosyl-AMP cyclohydrolase: CQW49_20115.
Step 4: 5-(5-Phospho-D-ribosylaminoformimino)-1-(5-phosphoribosyl)-imidazole-4-carboxamide <=> N-(5'-Phospho-D-1'-ribulosylformimino)-5-amino-1-(5''-phospho-D-ribosyl)-4-imidazolecarboxamide (R04640, EC 5.3.1.16). Catalysed by phosphoribosylformimino-5-aminoimidazole carboxamide ribotide isomerase: hisA (CQW49_07615), CQW49_13470.
Step 5: N-(5'-Phospho-D-1'-ribulosylformimino)-5-amino-1-(5''-phospho-D-ribosyl)-4-imidazolecarboxamide <=> D-erythro-1-(Imidazol-4-yl)glycerol 3-phosphate. N-(5'-Phospho-D-1'-ribulosylformimino)-5-amino-1-(5''-phospho-D-ribosyl)-4-imidazolecarboxamide + L-Glutamine <=> D-erythro-1-(Imidazol-4-yl)glycerol 3-phosphate + 1-(5'-Phosphoribosyl)-5-amino-4-imidazolecarboxamide + L-Glutamate (R04558, EC 4.3.2.10). Catalysed by imidazole glycerol-phosphate synthase subunit HisF: CQW49_07630; imidazole glycerol-phosphate synthase subunit HisH: CQW49_07610.
Step 6: D-erythro-1-(Imidazol-4-yl)glycerol 3-phosphate <=> 3-(Imidazol-4-yl)-2-oxopropyl phosphate. D-erythro-1-(Imidazol-4-yl)glycerol 3-phosphate <=> 3-(Imidazol-4-yl)-2-oxopropyl phosphate + H2O (R03457, EC 4.2.1.19). Catalysed by imidazoleglycerol-phosphate dehydratase: CQW49_07600.
Step 7: 3-(Imidazol-4-yl)-2-oxopropyl phosphate <=> L-Histidinol phosphate. L-Histidinol phosphate + 2-Oxoglutarate <=> 3-(Imidazol-4-yl)-2-oxopropyl phosphate + L-Glutamate (R03243, EC 2.6.1.9). Catalysed by histidinol-phosphate aminotransferase: CQW49_07145, CQW49_08850.
Step 8: L-Histidinol phosphate <=> L-Histidinol. L-Histidinol phosphate + H2O <=> L-Histidinol + Orthophosphate (R03013, EC 3.1.3.15). Catalysed by histidinol-phosphatase: hisN (CQW49_00955).
Step 9: L-Histidinol <=> L-Histidinal. L-Histidinol + NAD+ <=> L-Histidinal + NADH + H+ (R03012, EC 1.1.1.23). Catalysed by histidinol dehydrogenase: hisD (CQW49_00600).
Step 10: L-Histidinal <=> L-Histidine. L-Histidinal + H2O + NAD+ <=> L-Histidine + NADH + H+ (R01163, EC 1.1.1.23). Catalysed by histidinol dehydrogenase: hisD.

Shikimate pathway, phosphoenolpyruvate + erythrose-4P => chorismate (module M00022, complete in this genome)
Step 1: Phosphoenolpyruvate + D-Erythrose 4-phosphate <=> 2-Dehydro-3-deoxy-D-arabino-heptonate 7-phosphate. Phosphoenolpyruvate + D-Erythrose 4-phosphate + H2O <=> 2-Dehydro-3-deoxy-D-arabino-heptonate 7-phosphate + Orthophosphate (R01826, EC 2.5.1.54). Catalysed by 3-deoxy-7-phosphoheptulonate synthase: CQW49_00980, CQW49_09090.
Step 2: 2-Dehydro-3-deoxy-D-arabino-heptonate 7-phosphate <=> 3-Dehydroquinate. 2-Dehydro-3-deoxy-D-arabino-heptonate 7-phosphate <=> 3-Dehydroquinate + Orthophosphate (R03083, EC 4.2.3.4). Catalysed by shikimate kinase / 3-dehydroquinate synthase: CQW49_06775.
Step 3: 3-Dehydroquinate <=> 3-Dehydroshikimate. 3-Dehydroquinate <=> 3-Dehydroshikimate + H2O (R03084, EC 4.2.1.10). Catalysed by 3-dehydroquinate dehydratase II: aroQ (CQW49_05025).
Step 4: 3-Dehydroshikimate <=> Shikimate. Shikimate + NADP+ <=> 3-Dehydroshikimate + NADPH + H+ (R02413, EC 1.1.1.25). Catalysed by shikimate dehydrogenase: CQW49_06455.
Step 5: Shikimate <=> Shikimate 3-phosphate. ATP + Shikimate <=> ADP + Shikimate 3-phosphate (R02412, EC 2.7.1.71). Catalysed by shikimate kinase / 3-dehydroquinate synthase: CQW49_06775.
Step 6: Shikimate 3-phosphate <=> 5-O-(1-Carboxyvinyl)-3-phosphoshikimate. Phosphoenolpyruvate + Shikimate 3-phosphate <=> Orthophosphate + 5-O-(1-Carboxyvinyl)-3-phosphoshikimate (R03460, EC 2.5.1.19). Catalysed by 3-phosphoshikimate 1-carboxyvinyltransferase: aroA (CQW49_09925).
Step 7: 5-O-(1-Carboxyvinyl)-3-phosphoshikimate <=> Chorismate. 5-O-(1-Carboxyvinyl)-3-phosphoshikimate <=> Chorismate + Orthophosphate (R01714, EC 4.2.3.5). Catalysed by chorismate synthase: CQW49_19465.

Tryptophan biosynthesis, chorismate => tryptophan (module M00023, complete in this genome)
Step 1: Chorismate <=> Anthranilate. Chorismate + Ammonia <=> Anthranilate + Pyruvate + H2O (R00985, EC 4.1.3.27). Catalysed by anthranilate synthase component I: trpE (CQW49_20270); anthranilate synthase component II: CQW49_20185. Alternatively: Chorismate + L-Glutamine <=> Anthranilate + Pyruvate + L-Glutamate (R00986, EC 4.1.3.27). Catalysed by anthranilate synthase component I: trpE; anthranilate synthase component II: CQW49_20185.
Step 2: Anthranilate <=> N-(5-Phospho-D-ribosyl)anthranilate. N-(5-Phospho-D-ribosyl)anthranilate + Diphosphate <=> Anthranilate + 5-Phospho-alpha-D-ribose 1-diphosphate (R01073, EC 2.4.2.18). Catalysed by anthranilate phosphoribosyltransferase: trpD (CQW49_20180).
Step 3: N-(5-Phospho-D-ribosyl)anthranilate <=> 1-(2-Carboxyphenylamino)-1-deoxy-D-ribulose 5-phosphate (R03509, EC 5.3.1.24). Catalysed by phosphoribosylanthranilate isomerase: CQW49_17130.
Step 4: 1-(2-Carboxyphenylamino)-1-deoxy-D-ribulose 5-phosphate <=> Indoleglycerol phosphate. 1-(2-Carboxyphenylamino)-1-deoxy-D-ribulose 5-phosphate <=> Indoleglycerol phosphate + CO2 + H2O (R03508, EC 4.1.1.48). Catalysed by indole-3-glycerol phosphate synthase: CQW49_20175.
Step 5: Indoleglycerol phosphate <=> L-Tryptophan. L-Serine + Indoleglycerol phosphate <=> L-Tryptophan + D-Glyceraldehyde 3-phosphate + H2O (R02722, EC 4.2.1.20). Catalysed by tryptophan synthase alpha chain: CQW49_15420; tryptophan synthase beta chain: trpB (CQW49_17140).

Threonine biosynthesis, aspartate => homoserine => threonine (module M00018, complete in this genome)
Step 1: L-Aspartate <=> 4-Phospho-L-aspartate. ATP + L-Aspartate <=> ADP + 4-Phospho-L-aspartate (R00480, EC 2.7.2.4). Catalysed by aspartate kinase: CQW49_02240.
Step 2: 4-Phospho-L-aspartate <=> L-Aspartate 4-semialdehyde. L-Aspartate 4-semialdehyde + Orthophosphate + NADP+ <=> 4-Phospho-L-aspartate + NADPH + H+ (R02291, EC 1.2.1.11). Catalysed by aspartate-semialdehyde dehydrogenase: CQW49_17770.
Step 3: L-Aspartate 4-semialdehyde <=> L-Homoserine. L-Homoserine + NAD+ <=> L-Aspartate 4-semialdehyde + NADH + H+ (R01773, EC 1.1.1.3). Catalysed by homoserine dehydrogenase: CQW49_20755. Alternatively: L-Homoserine + NADP+ <=> L-Aspartate 4-semialdehyde + NADPH + H+ (R01775, EC 1.1.1.3). Catalysed by homoserine dehydrogenase: CQW49_20755.
Step 4: L-Homoserine <=> O-Phospho-L-homoserine. ATP + L-Homoserine <=> ADP + O-Phospho-L-homoserine (R01771, EC 2.7.1.39). Catalysed by homoserine kinase type II: thrB (CQW49_17520).
Step 5: O-Phospho-L-homoserine <=> L-Threonine. O-Phospho-L-homoserine + H2O <=> L-Threonine + Orthophosphate (R01466, EC 4.2.3.1). Catalysed by threonine synthase: CQW49_10000.

Ornithine-ammonia cycle (module M00978, complete in this genome)
Step 1: Ammonia <=> L-Glutamine. ATP + L-Glutamate + Ammonia <=> ADP + Orthophosphate + L-Glutamine (R00253, EC 6.3.1.2). Catalysed by glutamine synthetase: glnA (CQW49_20665), CQW49_20675.
Step 2: L-Glutamine <=> Carbamoyl phosphate. 2 ATP + L-Glutamine + HCO3- + H2O <=> 2 ADP + Orthophosphate + L-Glutamate + Carbamoyl phosphate (R00575, EC 6.3.5.5). Catalysed by carbamoyl-phosphate synthase large subunit: CQW49_10590; carbamoyl-phosphate synthase small subunit: CQW49_11955.
Step 3: Carbamoyl phosphate <=> L-Citrulline. Carbamoyl phosphate + L-Ornithine <=> Orthophosphate + L-Citrulline (R01398, EC 2.1.3.3). Catalysed by ornithine carbamoyltransferase: argF (CQW49_13055).
Step 4: L-Citrulline <=> N-(L-Arginino)succinate. ATP + L-Citrulline + L-Aspartate <=> AMP + Diphosphate + N-(L-Arginino)succinate (R01954, EC 6.3.4.5). Catalysed by argininosuccinate synthase: CQW49_15625.
Step 5: N-(L-Arginino)succinate <=> L-Arginine. N-(L-Arginino)succinate <=> Fumarate + L-Arginine (R01086, EC 4.3.2.1). Catalysed by argininosuccinate lyase: argH (CQW49_11950).
Step 6: L-Arginine <=> CO2 + Ammonia. L-Arginine + 2 H2O <=> L-Ornithine + CO2 + 2 Ammonia (R13308, EC 3.5.3.27). Catalysed by arginine dihydrolase: CQW49_17890.

Leucine biosynthesis, 2-oxoisovalerate => 2-oxoisocaproate (module M00432, complete in this genome)
Step 1: 3-Methyl-2-oxobutanoic acid + Acetyl-CoA <=> alpha-Isopropylmalate. alpha-Isopropylmalate + CoA <=> Acetyl-CoA + 3-Methyl-2-oxobutanoic acid + H2O (R01213, EC 2.3.3.13). Catalysed by 2-isopropylmalate synthase: CQW49_13130, CQW49_16440.
Step 2: alpha-Isopropylmalate <=> (2R,3S)-3-Isopropylmalate. alpha-Isopropylmalate <=> 2-Isopropylmaleate + H2O (R03968, EC 4.2.1.33). Catalysed by 3-isopropylmalate/(R)-2-methylmalate dehydratase large subunit: leuC (CQW49_15985); 3-isopropylmalate/(R)-2-methylmalate dehydratase small subunit: leuD (CQW49_13290). Then: (2R,3S)-3-Isopropylmalate <=> 2-Isopropylmaleate + H2O (R04001, EC 4.2.1.33). Catalysed by 3-isopropylmalate/(R)-2-methylmalate dehydratase large subunit: leuC; 3-isopropylmalate/(R)-2-methylmalate dehydratase small subunit: leuD.
Step 3: (2R,3S)-3-Isopropylmalate => 4-Methyl-2-oxopentanoate. (2R,3S)-3-Isopropylmalate + NAD+ <=> (2S)-2-Isopropyl-3-oxosuccinate + NADH + H+ (R04426, EC 1.1.1.85). Catalysed by 3-isopropylmalate dehydrogenase: leuB (CQW49_18925). Then: 4-Methyl-2-oxopentanoate + CO2 <=> (2S)-2-Isopropyl-3-oxosuccinate (R01652). Non-enzymatic.

dTDP-L-Rha biosynthesis, Glc-1P => dTDP-L-Rha (module M00793, complete in this genome)
Step 1: D-Glucose 1-phosphate <=> dTDP-glucose. dTTP + D-Glucose 1-phosphate <=> Diphosphate + dTDP-glucose (R02328, EC 2.7.7.24). Catalysed by glucose-1-phosphate thymidylyltransferase: rfbA (CQW49_06230).
Step 2: dTDP-glucose <=> dTDP-4-oxo-6-deoxy-D-glucose. dTDP-glucose <=> dTDP-4-oxo-6-deoxy-D-glucose + H2O (R06513, EC 4.2.1.46). Catalysed by dTDP-glucose 4,6-dehydratase: rfbB (CQW49_06245).
Step 3: dTDP-4-oxo-6-deoxy-D-glucose <=> dTDP-4-dehydro-beta-L-rhamnose (R06514, EC 5.1.3.13). Catalysed by dTDP-4-dehydrorhamnose 3,5-epimerase: rfbC (CQW49_06240).
Step 4: dTDP-4-dehydro-beta-L-rhamnose <=> dTDP-L-rhamnose. dTDP-L-rhamnose + NADP+ <=> dTDP-4-dehydro-beta-L-rhamnose + NADPH + H+ (R02777, EC 1.1.1.133). Catalysed by dTDP-4-dehydrorhamnose reductase: rfbD (CQW49_06235).

Cysteine biosynthesis, serine => cysteine (module M00021, complete in this genome)
Step 1: L-Serine <=> O-Acetyl-L-serine. L-Serine + Acetyl-CoA <=> O-Acetyl-L-serine + CoA (R00586, EC 2.3.1.30). Catalysed by serine O-acetyltransferase: cysE (CQW49_00250), cysE (CQW49_08660), CQW49_11445, cysE (CQW49_12405).
Step 2: O-Acetyl-L-serine + Hydrogen sulfide <=> L-Cysteine. O-Acetyl-L-serine + Hydrogen sulfide <=> L-Cysteine + Acetate (R00897, EC 2.5.1.47). Catalysed by cysteine synthase: CQW49_00920, cysK (CQW49_10340).

Riboflavin biosynthesis, plants and bacteria, GTP => riboflavin/FMN/FAD (module M00125, partly present)
Step 1: GTP <=> 2,5-Diamino-6-(5-phospho-D-ribosylamino)pyrimidin-4(3H)-one. GTP + 4 H2O <=> Formate + 2,5-Diamino-6-(5-phospho-D-ribosylamino)pyrimidin-4(3H)-one + 2 Orthophosphate (R00425, EC 3.5.4.25). Catalysed by GTP cyclohydrolase II: CQW49_22095; 3,4-dihydroxy 2-butanone 4-phosphate synthase / GTP cyclohydrolase II: ribB (CQW49_18090).
Step 2: 2,5-Diamino-6-(5-phospho-D-ribosylamino)pyrimidin-4(3H)-one <=> 5-Amino-6-(5'-phosphoribosylamino)uracil. 2,5-Diamino-6-(5-phospho-D-ribosylamino)pyrimidin-4(3H)-one + H2O <=> 5-Amino-6-(5'-phosphoribosylamino)uracil + Ammonia (R03459, EC 3.5.4.26). Catalysed by diaminohydroxyphosphoribosylaminopyrimidine deaminase / 5-amino-6-(5-phosphoribosylamino)uracil reductase: ribD (CQW49_19520), CQW49_22160.
Step 3: 5-Amino-6-(5'-phosphoribosylamino)uracil <=> 5-Amino-6-(5'-phospho-D-ribitylamino)uracil. 5-Amino-6-(5'-phospho-D-ribitylamino)uracil + NADP+ <=> 5-Amino-6-(5'-phosphoribosylamino)uracil + NADPH + H+ (R03458, EC 1.1.1.193). Catalysed by diaminohydroxyphosphoribosylaminopyrimidine deaminase / 5-amino-6-(5-phosphoribosylamino)uracil reductase: ribD, CQW49_22160.
Step 4: 5-Amino-6-(5'-phospho-D-ribitylamino)uracil <=> 5-Amino-6-(1-D-ribitylamino)uracil. Reaction R07280. No gene is listed for this step.
Step 5: New starting compound: D-Ribulose 5-phosphate <=> L-3,4-Dihydroxybutan-2-one 4-phosphate. D-Ribulose 5-phosphate <=> L-3,4-Dihydroxybutan-2-one 4-phosphate + Formate (R07281, EC 4.1.99.12). Catalysed by 3,4-dihydroxy 2-butanone 4-phosphate synthase / GTP cyclohydrolase II: ribB.
Step 6: 5-Amino-6-(1-D-ribitylamino)uracil + L-3,4-Dihydroxybutan-2-one 4-phosphate <=> 6,7-Dimethyl-8-(D-ribityl)lumazine. 5-Amino-6-(1-D-ribitylamino)uracil + L-3,4-Dihydroxybutan-2-one 4-phosphate <=> 6,7-Dimethyl-8-(D-ribityl)lumazine + 2 H2O + Orthophosphate (R04457, EC 2.5.1.78). Catalysed by 6,7-dimethyl-8-ribityllumazine synthase: CQW49_19510.
Step 7: 6,7-Dimethyl-8-(D-ribityl)lumazine <=> Riboflavin. 2 6,7-Dimethyl-8-(D-ribityl)lumazine <=> Riboflavin + 5-Amino-6-(1-D-ribitylamino)uracil (R00066, EC 2.5.1.9). Catalysed by riboflavin synthase: CQW49_19515.
Step 8: Riboflavin <=> FMN. ATP + Riboflavin <=> ADP + FMN (R00549, EC 2.7.1.26). Catalysed by riboflavin kinase / FMN adenylyltransferase: CQW49_12610.
Step 9: FMN <=> FAD. ATP + FMN <=> Diphosphate + FAD (R00161, EC 2.7.7.2). Catalysed by riboflavin kinase / FMN adenylyltransferase: CQW49_12610.

C5 isoprenoid biosynthesis, non-mevalonate pathway (module M00096, partly present)
Step 1: D-Glyceraldehyde 3-phosphate + Pyruvate <=> 1-Deoxy-D-xylulose 5-phosphate. Pyruvate + D-Glyceraldehyde 3-phosphate <=> 1-Deoxy-D-xylulose 5-phosphate + CO2 (R05636, EC 2.2.1.7). Catalysed by 1-deoxy-D-xylulose-5-phosphate synthase: CQW49_09220.
Step 2: 1-Deoxy-D-xylulose 5-phosphate <=> 2-C-Methyl-D-erythritol 4-phosphate. 2-C-Methyl-D-erythritol 4-phosphate + NADP+ <=> 1-Deoxy-D-xylulose 5-phosphate + NADPH + H+ (R05688, EC 1.1.1.267). Catalysed by 1-deoxy-D-xylulose-5-phosphate reductoisomerase: CQW49_00455.
Step 3: 2-C-Methyl-D-erythritol 4-phosphate <=> 4-(Cytidine 5'-diphospho)-2-C-methyl-D-erythritol. 2-C-Methyl-D-erythritol 4-phosphate + CTP <=> 4-(Cytidine 5'-diphospho)-2-C-methyl-D-erythritol + Diphosphate (R05633, EC 2.7.7.60). Catalysed by 2-C-methyl-D-erythritol 4-phosphate cytidylyltransferase / 2-C-methyl-D-erythritol 2,4-cyclodiphosphate synthase: ispDF (CQW49_01675).
Step 4: 4-(Cytidine 5'-diphospho)-2-C-methyl-D-erythritol <=> 2-Phospho-4-(cytidine 5'-diphospho)-2-C-methyl-D-erythritol. 4-(Cytidine 5'-diphospho)-2-C-methyl-D-erythritol + ATP <=> 2-Phospho-4-(cytidine 5'-diphospho)-2-C-methyl-D-erythritol + ADP (R05634, EC 2.7.1.148). Catalysed by 4-diphosphocytidyl-2-C-methyl-D-erythritol kinase: CQW49_19125.
Step 5: 2-Phospho-4-(cytidine 5'-diphospho)-2-C-methyl-D-erythritol <=> 2-C-Methyl-D-erythritol 2,4-cyclodiphosphate. 2-Phospho-4-(cytidine 5'-diphospho)-2-C-methyl-D-erythritol <=> 2-C-Methyl-D-erythritol 2,4-cyclodiphosphate + CMP (R05637, EC 4.6.1.12). Catalysed by 2-C-methyl-D-erythritol 4-phosphate cytidylyltransferase / 2-C-methyl-D-erythritol 2,4-cyclodiphosphate synthase: ispDF.
Step 6: 2-C-Methyl-D-erythritol 2,4-cyclodiphosphate <=> 1-Hydroxy-2-methyl-2-butenyl 4-diphosphate. 2-C-Methyl-D-erythritol 2,4-cyclodiphosphate + 2 Reduced ferredoxin <=> 1-Hydroxy-2-methyl-2-butenyl 4-diphosphate + H2O + 2 Oxidized ferredoxin (R08689, EC 1.17.7.1). Catalysed by (E)-4-hydroxy-3-methylbut-2-enyl-diphosphate synthase: CQW49_12305. Alternatively: 1-Hydroxy-2-methyl-2-butenyl 4-diphosphate + H2O + Oxidized flavodoxin <=> 2-C-Methyl-D-erythritol 2,4-cyclodiphosphate + Reduced flavodoxin (R10859, EC 1.17.7.3). Catalysed by (E)-4-hydroxy-3-methylbut-2-enyl-diphosphate synthase: CQW49_12305.
Step 7: 1-Hydroxy-2-methyl-2-butenyl 4-diphosphate <=> Isopentenyl diphosphate. 1-Hydroxy-2-methyl-2-butenyl 4-diphosphate + 2 Reduced ferredoxin + 2 H+ <=> Isopentenyl diphosphate + 2 Oxidized ferredoxin + H2O (R05884, EC 1.17.7.4). Catalysed by 4-hydroxy-3-methylbut-2-en-1-yl diphosphate reductase: CQW49_17525.
Step 8: Isopentenyl diphosphate <=> Dimethylallyl diphosphate. Reaction R01123. No gene is listed for this step.

Lysine biosynthesis, DAP aminotransferase pathway, aspartate => lysine (module M00527, partly present)
Step 1: L-Aspartate <=> 4-Phospho-L-aspartate. Reaction R00480 (CQW49_02240), as in step 1 of module M00018.
Step 2: 4-Phospho-L-aspartate <=> L-Aspartate 4-semialdehyde. Reaction R02291 (CQW49_17770), as in step 2 of module M00018.
Step 3: L-Aspartate 4-semialdehyde <=> (2S,4S)-4-Hydroxy-2,3,4,5-tetrahydrodipicolinate. L-Aspartate 4-semialdehyde + Pyruvate <=> (2S,4S)-4-Hydroxy-2,3,4,5-tetrahydrodipicolinate + H2O (R10147, EC 4.3.3.7). Catalysed by 4-hydroxy-tetrahydrodipicolinate synthase: CQW49_13400, CQW49_15395.
Step 4: (2S,4S)-4-Hydroxy-2,3,4,5-tetrahydrodipicolinate <=> 2,3,4,5-Tetrahydrodipicolinate. 2,3,4,5-Tetrahydrodipicolinate + NAD+ + H2O <=> (2S,4S)-4-Hydroxy-2,3,4,5-tetrahydrodipicolinate + NADH + H+ (R04198, EC 1.17.1.8). Catalysed by 4-hydroxy-tetrahydrodipicolinate reductase: CQW49_21220. Alternatively: 2,3,4,5-Tetrahydrodipicolinate + NADP+ + H2O <=> (2S,4S)-4-Hydroxy-2,3,4,5-tetrahydrodipicolinate + NADPH + H+ (R04199, EC 1.17.1.8). Catalysed by 4-hydroxy-tetrahydrodipicolinate reductase: CQW49_21220.
Step 5: 2,3,4,5-Tetrahydrodipicolinate <=> LL-2,6-Diaminoheptanedioate. Reaction R07613. No gene is listed for this step.
Step 6: LL-2,6-Diaminoheptanedioate <=> meso-2,6-Diaminoheptanedioate (R02735, EC 5.1.1.7). Catalysed by diaminopimelate epimerase: CQW49_00230.
Step 7: meso-2,6-Diaminoheptanedioate <=> L-Lysine. meso-2,6-Diaminoheptanedioate <=> L-Lysine + CO2 (R00451, EC 4.1.1.20). Catalysed by diaminopimelate decarboxylase: lysA (CQW49_10715).

Heme biosynthesis, plants and bacteria, glutamate => heme (module M00121, partly present)
Step 1: L-Glutamate <=> L-Glutamyl-tRNA(Glu). tRNA(Glu) + L-Glutamate + ATP <=> L-Glutamyl-tRNA(Glu) + Diphosphate + AMP (R05578, EC 6.1.1.17). Catalysed by glutamyl-tRNA synthetase: CQW49_04745, CQW49_09015.
Step 2: L-Glutamyl-tRNA(Glu) <=> (S)-4-Amino-5-oxopentanoate. Reaction R04109. No gene is listed for this step.
Step 3: (S)-4-Amino-5-oxopentanoate <=> 5-Aminolevulinate. Reaction R02272. No gene is listed for this step.
Step 4: 5-Aminolevulinate <=> Porphobilinogen. 2 5-Aminolevulinate <=> Porphobilinogen + 2 H2O (R00036, EC 4.2.1.24). Catalysed by porphobilinogen synthase: CQW49_01135.
Step 5: Porphobilinogen <=> Hydroxymethylbilane. 4 Porphobilinogen + H2O <=> Hydroxymethylbilane + 4 Ammonia (R00084, EC 2.5.1.61). Catalysed by hydroxymethylbilane synthase: CQW49_06515.
Step 6: Hydroxymethylbilane <=> Uroporphyrinogen III. Hydroxymethylbilane <=> Uroporphyrinogen III + H2O (R03165, EC 4.2.1.75). Catalysed by uroporphyrinogen-III synthase: CQW49_06510.
Step 7: Uroporphyrinogen III <=> Coproporphyrinogen III. Uroporphyrinogen III <=> Coproporphyrinogen III + 4 CO2 (R03197, EC 4.1.1.37). Catalysed by uroporphyrinogen decarboxylase: CQW49_12785.
Step 8: Coproporphyrinogen III <=> Protoporphyrinogen IX. Coproporphyrinogen III + 2 S-Adenosyl-L-methionine <=> Protoporphyrinogen IX + 2 CO2 + 2 L-Methionine + 2 5'-Deoxyadenosine (R06895, EC 1.3.98.3). Catalysed by oxygen-independent coproporphyrinogen III oxidase: hemN (CQW49_06290).
Step 9: Protoporphyrinogen IX => Protoporphyrin. Protoporphyrinogen IX + 3 Acceptor <=> Protoporphyrin + 3 Reduced acceptor (R12605, EC 1.3.99.-). Catalysed by protoporphyrinogen IX oxidase: CQW49_12780, CQW49_12990.
Step 10: Protoporphyrin <=> Heme. Protoporphyrin + Fe2+ <=> Heme + 2 H+ (R00310, EC 4.98.1.1). Catalysed by protoporphyrin/coproporphyrin ferrochelatase: CQW49_13530.

Siroheme biosynthesis, glutamyl-tRNA => siroheme (module M00846, partly present)
Step 1: L-Glutamyl-tRNA(Glu) <=> (S)-4-Amino-5-oxopentanoate. Reaction R04109. No gene is listed for this step.
Step 2: (S)-4-Amino-5-oxopentanoate <=> 5-Aminolevulinate. Reaction R02272. No gene is listed for this step.
Step 3: 5-Aminolevulinate <=> Porphobilinogen. Reaction R00036 (CQW49_01135), as in step 4 of module M00121.
Step 4: Porphobilinogen <=> Hydroxymethylbilane. Reaction R00084 (CQW49_06515), as in step 5 of module M00121.
Step 5: Hydroxymethylbilane <=> Uroporphyrinogen III. Reaction R03165 (CQW49_06510), as in step 6 of module M00121.
Step 6: Uroporphyrinogen III <=> Precorrin 2. 2 S-Adenosyl-L-methionine + Uroporphyrinogen III <=> 2 S-Adenosyl-L-homocysteine + Precorrin 2 (R03194, EC 2.1.1.107). Catalysed by uroporphyrin-III C-methyltransferase / precorrin-2 dehydrogenase / sirohydrochlorin ferrochelatase: cobA (CQW49_21195).
Step 7: Precorrin 2 <=> Sirohydrochlorin. Precorrin 2 + NAD+ <=> Sirohydrochlorin + NADH + H+ (R03947, EC 1.3.1.76). Catalysed by uroporphyrin-III C-methyltransferase / precorrin-2 dehydrogenase / sirohydrochlorin ferrochelatase: cobA.
Step 8: Sirohydrochlorin <=> Siroheme. Siroheme + 2 H+ <=> Fe2+ + Sirohydrochlorin (R02864, EC 4.99.1.4). Catalysed by uroporphyrin-III C-methyltransferase / precorrin-2 dehydrogenase / sirohydrochlorin ferrochelatase: cobA.

Ubiquinone biosynthesis, prokaryotes, chorismate (+ polyprenyl-PP) => ubiquinol (module M00117, partly present)
Step 1: Chorismate <=> 4-Hydroxybenzoate. Reaction R01302. No gene is listed for this step.
Step 2: 4-Hydroxybenzoate + all-trans-Polyprenyl diphosphate <=> 4-Hydroxy-3-polyprenylbenzoate. all-trans-Polyprenyl diphosphate + 4-Hydroxybenzoate <=> 4-Hydroxy-3-polyprenylbenzoate + Diphosphate (R05000, EC 2.5.1.39). Catalysed by 4-hydroxybenzoate polyprenyltransferase: CQW49_17580.
Step 3: 4-Hydroxy-3-polyprenylbenzoate <=> 2-Polyprenylphenol. Reaction R04985. No gene is listed for this step.
Step 4: 2-Polyprenylphenol <=> 2-Polyprenyl-6-hydroxyphenol. Reaction R08768. No gene is listed for this step.
Step 5: 2-Polyprenyl-6-hydroxyphenol <=> 2-Polyprenyl-6-methoxyphenol. 2-Polyprenyl-6-hydroxyphenol + S-Adenosyl-L-methionine <=> 2-Polyprenyl-6-methoxyphenol + S-Adenosyl-L-homocysteine (R08769, EC 2.1.1.222). Catalysed by 2-polyprenyl-6-hydroxyphenyl methylase / 3-demethylubiquinone-9 3-methyltransferase: CQW49_02235.
Step 6: 2-Polyprenyl-6-methoxyphenol <=> 2-Methoxy-6-all-trans-polyprenyl-1,4-benzoquinol. 2-Polyprenyl-6-methoxyphenol + Oxygen <=> 2-Methoxy-6-all-trans-polyprenyl-1,4-benzoquinol + H2O (R12658, EC 1.14.13.-). Catalysed by 2-octaprenyl-6-methoxyphenol hydroxylase: CQW49_20445.
Step 7: 2-Methoxy-6-all-trans-polyprenyl-1,4-benzoquinol <=> 5-Methoxy-2-methyl-3-(all-trans-polyprenyl)benzene-1,4-diol. S-Adenosyl-L-methionine + 2-Methoxy-6-all-trans-polyprenyl-1,4-benzoquinol <=> S-Adenosyl-L-homocysteine + 5-Methoxy-2-methyl-3-(all-trans-polyprenyl)benzene-1,4-diol (R09737, EC 2.1.1.201). Catalysed by demethylmenaquinone methyltransferase / 2-methoxy-6-polyprenyl-1,4-benzoquinol methylase: CQW49_18430.
Step 8: 5-Methoxy-2-methyl-3-(all-trans-polyprenyl)benzene-1,4-diol <=> 3-Demethylubiquinol. Reaction R12067. No gene is listed for this step.
Step 9: 3-Demethylubiquinol <=> Ubiquinol. S-Adenosyl-L-methionine + 3-Demethylubiquinol <=> S-Adenosyl-L-homocysteine + Ubiquinol (R12657, EC 2.1.1.64). Catalysed by 2-polyprenyl-6-hydroxyphenyl methylase / 3-demethylubiquinone-9 3-methyltransferase: CQW49_02235.

Glyoxylate cycle (module M00012, partly present)
Step 1: Acetyl-CoA + Oxaloacetate <=> Citrate. Citrate + CoA <=> Acetyl-CoA + H2O + Oxaloacetate (R00351, EC 2.3.3.1). Catalysed by citrate synthase: gltA (CQW49_04750).
Step 2: Citrate <=> cis-Aconitate. Citrate <=> cis-Aconitate + H2O (R01325, EC 4.2.1.3). Catalysed by aconitate hydratase: acnA (CQW49_13135).
Step 3: cis-Aconitate <=> Isocitrate. Isocitrate <=> cis-Aconitate + H2O (R01900, EC 4.2.1.3). Catalysed by aconitate hydratase: acnA.
Step 4: Isocitrate <=> Glyoxylate. Reaction R00479. No gene is listed for this step.
Step 5: Acetyl-CoA + Glyoxylate => (S)-Malate. Reaction R00472 or R00473 then R10612. No gene is listed for this step.
Step 6: (S)-Malate <=> Oxaloacetate. (S)-Malate + NAD+ <=> Oxaloacetate + NADH + H+ (R00342, EC 1.1.1.37). Catalysed by malate dehydrogenase: mdh (CQW49_18955).

Pantothenate biosynthesis, valine/L-aspartate => pantothenate (module M00119, partly present)
Step 1: L-Valine <=> 3-Methyl-2-oxobutanoic acid. Reaction R01214 (CQW49_02780), as in step 5 of module M00019.
Step 2: 3-Methyl-2-oxobutanoic acid <=> 2-Dehydropantoate. 5,10-Methylenetetrahydrofolate + 3-Methyl-2-oxobutanoic acid + H2O <=> Tetrahydrofolate + 2-Dehydropantoate (R01226, EC 2.1.2.11). Catalysed by 3-methyl-2-oxobutanoate hydroxymethyltransferase: panB (CQW49_13525).
Step 3: 2-Dehydropantoate <=> (R)-Pantoate. (R)-Pantoate + NADP+ <=> 2-Dehydropantoate + NADPH + H+ (R02472, EC 1.1.1.169). Catalysed by 2-dehydropantoate 2-reductase: CQW49_01170.
Step 4: New starting compound: L-Aspartate <=> beta-Alanine. Reaction R00489. No gene is listed for this step.
Step 5: (R)-Pantoate + beta-Alanine <=> Pantothenate. ATP + (R)-Pantoate + beta-Alanine <=> AMP + Diphosphate + Pantothenate (R02473, EC 6.3.2.1). Catalysed by pantoate--beta-alanine ligase: CQW49_04620.

C10-C20 isoprenoid biosynthesis, bacteria (module M00364, partly present)
Step 1: Dimethylallyl diphosphate + Isopentenyl diphosphate <=> Geranyl diphosphate. Dimethylallyl diphosphate + Isopentenyl diphosphate <=> Diphosphate + Geranyl diphosphate (R01658, EC 2.5.1.1). Catalysed by farnesyl diphosphate synthase: CQW49_16515.
Step 2: Geranyl diphosphate + Isopentenyl diphosphate <=> trans,trans-Farnesyl diphosphate. Geranyl diphosphate + Isopentenyl diphosphate <=> Diphosphate + trans,trans-Farnesyl diphosphate (R02003, EC 2.5.1.10). Catalysed by farnesyl diphosphate synthase: CQW49_16515.
Step 3: trans,trans-Farnesyl diphosphate + Isopentenyl diphosphate <=> Geranylgeranyl diphosphate. Reaction R02061. No gene is listed for this step.

Further reactions
- Geranylgeranyl diphosphate <=> Prephytoene diphosphate. 2 Geranylgeranyl diphosphate <=> Diphosphate + Prephytoene diphosphate (R02065, EC 2.5.1.32). Catalysed by 15-cis-phytoene synthase: CQW49_03025.
- Prephytoene diphosphate <=> 15-cis-Phytoene. Prephytoene diphosphate <=> Diphosphate + 15-cis-Phytoene (R04218, EC 2.5.1.32). Catalysed by 15-cis-phytoene synthase: CQW49_03025.
- Acetyl-CoA <=> Acetoacetyl-CoA. 2 Acetyl-CoA <=> CoA + Acetoacetyl-CoA (R00238, EC 2.3.1.9). Catalysed by acetyl-CoA C-acetyltransferase: CQW49_12930, CQW49_15495, CQW49_17750.
- (5S,6S)-6-Amino-5-hydroxycyclohexa-1,3-diene-1-carboxylate <=> (1R,6S)-6-Amino-5-oxocyclohex-2-ene-1-carboxylate (R09707, EC 5.3.3.17). Catalysed by trans-2,3-dihydro-3-hydroxyanthranilate isomerase: CQW49_06785.
- 2-Phosphoglycolate <=> Glycolate. 2-Phosphoglycolate + H2O <=> Glycolate + Orthophosphate (R01334, EC 3.1.3.18). Catalysed by phosphoglycolate phosphatase: gph (CQW49_14220).
- Glycolate + Oxygen <=> Glyoxylate + Hydrogen peroxide (R00475, EC 1.1.3.15). Catalysed by glycolate dehydrogenase FAD-linked subunit: CQW49_04360; glycolate dehydrogenase FAD-binding subunit: CQW49_04355; glycolate dehydrogenase iron-sulfur subunit: CQW49_04350.
- Glyoxylate + L-Glutamate <=> 2-Oxoglutarate + Glycine. Glycine + 2-Oxoglutarate <=> Glyoxylate + L-Glutamate (R00372, EC 2.6.1.44). Catalysed by alanine-glyoxylate transaminase / serine-glyoxylate transaminase / serine-pyruvate transaminase: CQW49_12200.
- Glycine <=> L-Serine. 5,10-Methylenetetrahydrofolate + Glycine + H2O <=> Tetrahydrofolate + L-Serine (R00945, EC 2.1.2.1). Catalysed by glycine hydroxymethyltransferase: glyA (CQW49_06365).
- L-Serine + Glyoxylate <=> Hydroxypyruvate + Glycine (R00588, EC 2.6.1.45). Catalysed by alanine-glyoxylate transaminase / serine-glyoxylate transaminase / serine-pyruvate transaminase: CQW49_12200.
- Hydroxypyruvate <=> D-Glycerate. D-Glycerate + NAD+ <=> Hydroxypyruvate + NADH + H+ (R01388, EC 1.1.1.26, 1.1.1.29). Catalysed by glyoxylate reductase: CQW49_06750; glycerate dehydrogenase: CQW49_12205.
- Glycine <=> Ammonia. Glycine + Tetrahydrofolate + NAD+ <=> 5,10-Methylenetetrahydrofolate + Ammonia + CO2 + NADH + H+ (R01221, EC 1.4.1.27). Catalysed by glycine cleavage system P protein (glycine dehydrogenase) subunit 1: CQW49_13355; glycine cleavage system P protein (glycine dehydrogenase) subunit 2: CQW49_13350; dihydrolipoyl dehydrogenase: lpdA (CQW49_06860), CQW49_12115; glycine cleavage system T protein (aminomethyltransferase): gcvT (CQW49_13365); glycine cleavage system H protein: gcvH (CQW49_13360).
- Demethylmenaquinol <=> Menaquinol. Demethylmenaquinol + S-Adenosyl-L-methionine <=> Menaquinol + S-Adenosyl-L-homocysteine (R09736, EC 2.1.1.163). Catalysed by demethylmenaquinone methyltransferase / 2-methoxy-6-polyprenyl-1,4-benzoquinol methylase: CQW49_18430.
- D-Fructose 6-phosphate <=> D-Mannose 6-phosphate. D-Mannose 6-phosphate <=> D-Fructose 6-phosphate (R00772, EC 5.3.1.8). Catalysed by mannose-1-phosphate guanylyltransferase / mannose-6-phosphate isomerase: CQW49_21100.
- D-Mannose 6-phosphate <=> D-Mannose 1-phosphate (R01818, EC 5.4.2.8). Catalysed by phosphomannomutase / phosphoglucomutase: CQW49_16590.
- D-Mannose 1-phosphate <=> GDP-mannose. GTP + D-Mannose 1-phosphate <=> Diphosphate + GDP-mannose (R00885, EC 2.7.7.13). Catalysed by mannose-1-phosphate guanylyltransferase / mannose-6-phosphate isomerase: CQW49_21100.
- L-Galactose <=> L-Galactono-1,4-lactone. L-Galactose + NAD+ <=> L-Galactono-1,4-lactone + NADH + H+ (R07675, EC 1.1.1.122). Catalysed by D-threo-aldose 1-dehydrogenase: CQW49_18340.
- Glycine <=> 5-Aminolevulinate. Succinyl-CoA + Glycine <=> 5-Aminolevulinate + CoA + CO2 (R00830, EC 2.3.1.37). Catalysed by 5-aminolevulinate synthase: hemA (CQW49_19185).
- Anthraniloyl-CoA <=> 2-Methylquinolin-4-ol. Anthraniloyl-CoA + 2 Malonyl-CoA <=> 2-Methylquinolin-4-ol + 3 CO2 + 3 CoA (R12049, EC 2.3.1.-). Catalysed by acyl carrier protein: CQW49_13625, CQW49_17455, CQW49_17685.
- Indoleglycerol phosphate <=> Indole. Indoleglycerol phosphate <=> Indole + D-Glyceraldehyde 3-phosphate (R02340, EC 4.2.1.20). Catalysed by tryptophan synthase alpha chain: CQW49_15420; tryptophan synthase beta chain: trpB.
- L-Methionine <=> S-Adenosyl-L-methionine. Orthophosphate + Diphosphate + S-Adenosyl-L-methionine <=> ATP + L-Methionine + H2O (R00177, EC 2.5.1.6). Catalysed by S-adenosylmethionine synthetase: CQW49_04845.
- L-4-Hydroxyphenylglycine + L-Arginine + L-Serine <=> Nocardicin G. 5 ATP + 3 L-4-Hydroxyphenylglycine + L-Arginine + L-Serine + H2O <=> 5 AMP + 5 Diphosphate + Nocardicin G + L-4-Hydroxyphenylglycyl-L-arginine (R10880). Catalysed by MbtH protein: CQW49_06150, CQW49_23485.
- L-Tryptophan <=> Tryptamine. L-Tryptophan <=> Tryptamine + CO2 (R00685, EC 4.1.1.105, 4.1.1.28). Catalysed by aromatic-L-amino-acid/L-tryptophan decarboxylase: CQW49_12090.
- 3,4-Dehydrorhodopin <=> Anhydrorhodovibrin. 3,4-Dehydrorhodopin + S-Adenosyl-L-methionine <=> Anhydrorhodovibrin + S-Adenosyl-L-homocysteine (R07521, EC 2.1.1.210). Catalysed by demethylspheroidene O-methyltransferase: CQW49_13335.
- Hydroxyspirilloxanthin <=> Spirilloxanthin. Hydroxyspirilloxanthin + S-Adenosyl-L-methionine <=> Spirilloxanthin + S-Adenosyl-L-homocysteine (R07524, EC 2.1.1.210). Catalysed by demethylspheroidene O-methyltransferase: CQW49_13335.
- 1'-Hydroxy-1',2'-dihydro-beta,psi-caroten-4'-one <=> Thiothece-474. 1'-Hydroxy-1',2'-dihydro-beta,psi-caroten-4'-one + S-Adenosyl-L-methionine <=> Thiothece-474 + S-Adenosyl-L-homocysteine (R12753, EC 2.1.1.210). Catalysed by demethylspheroidene O-methyltransferase: CQW49_13335.
- N6-Hydroxy-L-lysine <=> N6-Acetyl-N6-hydroxy-L-lysine. Acetyl-CoA + N6-Hydroxy-L-lysine <=> CoA + N6-Acetyl-N6-hydroxy-L-lysine (R03168, EC 2.3.1.102). Catalysed by acetyl CoA:N6-hydroxylysine acetyl transferase: CQW49_08330.
- Prephenate <=> Phenylpyruvate. Prephenate <=> Phenylpyruvate + H2O + CO2 (R01373, EC 4.2.1.51). Catalysed by prephenate dehydratase: CQW49_04590.
- Phenylpyruvate <=> L-Phenylalanine. L-Phenylalanine + 2-Oxoglutarate <=> Phenylpyruvate + L-Glutamate (R00694, EC 2.6.1.1, 2.6.1.9). Catalysed by aspartate aminotransferase: CQW49_01260; histidinol-phosphate aminotransferase: CQW49_07145, CQW49_08850.
- L-Arogenate <=> L-Tyrosine. L-Arogenate + NAD+ <=> L-Tyrosine + CO2 + NADH + H+ (R00732, EC 1.3.1.43). Catalysed by cyclohexadieny/prephenate dehydrogenase: CQW49_08845.
- L-Arogenate <=> L-Phenylalanine. L-Arogenate <=> L-Phenylalanine + H2O + CO2 (R00691, EC 4.2.1.51). Catalysed by prephenate dehydratase: CQW49_04590.
- L-Glutamate + L-Cysteine => gamma-L-Glutamyl-L-cysteine. ATP + L-Glutamate + L-Cysteine <=> ADP + Orthophosphate + gamma-L-Glutamyl-L-cysteine (R00894, EC 6.3.2.2). Catalysed by glutamate---cysteine ligase: CQW49_17545.
